Path2Models BMID000000141877: Streptomycin biosynthesis
Organism: Streptomyces avermitilis (strain ATCC 31267 / DSM 46492 / JCM 5070 / NCIMB 12804 / NRRL 8165 / MA-4680)
20 reactions and 20 genes.
The model assigns no subsystems; reactions are grouped by the KEGG pathway of their KEGG reaction, so a group may be only a fragment of its pathway. Arrows are two-way because the pipeline did not curate directions.

- H(+) + beta-D-glucose 6-phosphate(2-) + ADP ⇌ ATP + D-glucopyranose in the intracellular. ATP:D-glucose 6-phosphotransferase (EC 2.7.1.1, 2.7.1.2), encoded by SAVERM_RS07845 [SAV_1476] or SAVERM_RS10430 [SAV_1980] or SAVERM_RS20330 [SAV_3940] or SAVERM_RS31290 [SAV_6074]. KEGG R00299.
- beta-D-glucose 6-phosphate(2-) ⇌ 1D-myo-inositol 3-phosphate(2-) in the intracellular. 1D-myo-inositol-3-phosphate lyase (isomerizing) (EC 5.5.1.4), encoded by SAVERM_RS22210 [SAV_4296] or MetaCyc_GJU1_4344_MONOMER. KEGG R07324.
- H2O + 1D-myo-inositol 3-phosphate(2-) ⇌ myo-inositol + phosphate in the intracellular. 1D-myo-Inositol 3-phosphate phosphohydrolase (EC 3.1.3.25), encoded by SAVERM_RS12560 [SAV_2406] or SAVERM_RS02360 [SAV_372] or MetaCyc_GJU1_1949_MONOMER. KEGG R01187.
- H(+) + NADH(2-) + 2,4,6/3,5-pentahydroxycyclohexanone ⇌ myo-inositol + NAD(+) in the intracellular. myo-Inositol:NAD+ 2-oxidoreductase (EC 1.1.1.18), encoded by SAVERM_RS06640 [SAV_1234] or SAVERM_RS10455 [SAV_1985] or SAVERM_RS36925 [SAV_7188]. KEGG R01183.
- dTDP-4-dehydro-6-deoxy-L-mannose(2-) ⇌ dTDP-4-dehydro-6-deoxy-alpha-D-glucose in the intracellular. dTDP-4-dehydro-6-deoxy-D-glucose 3,5-epimerase (EC 5.1.3.13), encoded by SAVERM_RS05235 [SAV_949] or MetaCyc_GJU1_955_MONOMER. KEGG R06514.
- H2O + dTDP-4-dehydro-6-deoxy-alpha-D-glucose ⇌ dTDP-alpha-D-glucose in the intracellular. dTDPglucose 4,6-hydro-lyase (EC 4.2.1.46), encoded by rfbB [SAV_946] or MetaCyc_GJU1_952_MONOMER. KEGG R06513.
- H(+) + diphosphate(3-) + dTDP-alpha-D-glucose ⇌ H(+) + dTTP(3-) + alpha-D-glucose 1-phosphate(2-) in the intracellular. dTTP:alpha-D-glucose-1-phosphate thymidylyltransferase (EC 2.7.7.24, 2.7.7.33), encoded by rfbA [SAV_947] or MetaCyc_GJU1_953_MONOMER. KEGG R02328.
- beta-D-glucose 6-phosphate(2-) ⇌ alpha-D-glucose 1-phosphate(2-) in the intracellular. alpha-D-Glucose 1-phosphate 1,6-phosphomutase (EC 5.4.2.2, 5.4.2.5), encoded by pgm [SAV_803]. KEGG R08639.
- H(+) + dTDP-4-dehydro-6-deoxy-L-mannose(2-) + NADPH ⇌ NADP(+) + dTDP-6-deoxy-beta-L-mannose in the intracellular. dTDP-6-deoxy-L-talose:NADP+ 4-oxidoreductase (EC 1.1.1.133, 1.1.1.134), no gene assigned. KEGG R02776, R02777.
- dTDP-6-deoxy-beta-L-mannose ⇌ dTDP-L-dihydrostreptose(2-) in the intracellular. R05516, no gene assigned. KEGG R05516.
- H(+) + dTDP + O-(1->4)-alpha-L-dihydrostreptosylstreptidine 6-phosphate zwitterion ⇌ streptidine 6-phosphate + dTDP-L-dihydrostreptose(2-) in the intracellular. dTDP-L-dihydrostreptose:streptidine-6-phosphate dihydrostreptosyltransferase (EC 2.4.2.27), no gene assigned. KEGG R04222.
- 1D-3-amino-1-guanidino-1,3-dideoxy-scyllo-inositol 6-phosphate + L-argininium(1+) ⇌ L-ornithinium(1+) + streptidine 6-phosphate in the intracellular. R05547, no gene assigned. KEGG R05547.
- L-ornithinium(1+) + 1-guanidino-1-deoxy-scyllo-inositol 4-phosphate(1-) ⇌ 1-ammonio-1-deoxy-scyllo-inositol 4-phosphate(1-) + L-argininium(1+) in the intracellular. L-Arginine:1-amino-1-deoxy-scyllo-inositol-4-phosphate amindinotransferase (EC 2.1.4.2), no gene assigned. KEGG R03477.
- H(+) + 1-ammonio-1-deoxy-scyllo-inositol 4-phosphate(1-) + ADP ⇌ 1-ammonio-1-deoxy-scyllo-inositol + ATP in the intracellular. ATP:1-amino-1-deoxy-scyllo-inositol 4-phosphotransferase (EC 2.7.1.65), no gene assigned. KEGG R03384.
- H(+) + 1D-3-amino-1-guanidino-1,3-dideoxy-scyllo-inositol 6-phosphate + ADP ⇌ ATP + 1D-3-ammmonio-1-guanidiniumyl-1,3-dideoxy-scyllo-inositol(2+) in the intracellular. ATP:1D-1-guanidino-3-amino-1,3-dideoxy-scyllo-inositol 6-phosphotransferase (EC 2.7.1.-), no gene assigned. KEGG R08844.
- pyruvate + 1D-3-ammmonio-1-guanidiniumyl-1,3-dideoxy-scyllo-inositol(2+) ⇌ L-alanine zwitterion + 1D-1-guanidiniumyl-1-deoxy-3-dehydro-scyllo-inositol(1+) in the intracellular. 1D-1-Guanidino-3-amino-1,3-dideoxy-scyllo-inositol:pyruvate aminotransferase (EC 2.6.1.56), no gene assigned. KEGG R03502.
- 2 H(+) + 1D-1-guanidiniumyl-1-deoxy-3-dehydro-scyllo-inositol(1+) ⇌ 1-guanidiniumyl-1-deoxy-scyllo-inositol(1+) in the intracellular. R08843, no gene assigned. KEGG R08843.
- H2O + 1-guanidino-1-deoxy-scyllo-inositol 4-phosphate(1-) ⇌ 1-guanidiniumyl-1-deoxy-scyllo-inositol(1+) + phosphate in the intracellular. 1-Guanidino-1-deoxy-scyllo-inositol-4-phosphate 4-phosphohydrolase (EC 3.1.3.40), no gene assigned. KEGG R03496.
- H(+) + streptomycin 6-phosphate(1+) + ADP ⇌ streptomycin(3+) + ATP in the intracellular. ATP:streptomycin 6-phosphotransferase (EC 2.7.1.72), encoded by MetaCyc_GJU1_3990_MONOMER. KEGG R02225.
- H2O + streptomycin 6-phosphate(1+) ⇌ streptomycin(3+) + phosphate in the intracellular. Streptomycin-6-phosphate phosphohydrolase (EC 3.1.3.39), no gene assigned. KEGG R02228.